fucose degradation in an organism or community that the file does not name
Subsystem of akk_GCF_000020225.1 (Zhangjyfree/fast-mic-manuscript), a genome-scale metabolic model of an organism or community that the file does not name. It holds 3 reactions and 4 genes.

1. L-fucose aldose-ketose-isomerase, EC 5.3.1.3
   L-Fucose <=> L-Fuculose  (cytosol)
   Genes: NC_010655_1_1843

2. ATP:L-fuculose 1-phosphotransferase, EC 2.7.1.51
   ATP + L-Fuculose => H+ + ADP + L-Fuculose1-phosphate  (cytosol)
   Genes: NC_010655_1_1841

3. L-Fuculose-1-phosphate lactaldehyde-lyase, EC 4.1.2.17
   L-Fuculose1-phosphate <=> Glycerone-phosphate + L-Lactaldehyde  (cytosol)
   Genes: NC_010655_1_1844 or NC_010655_1_222

Genes: NC_010655_1_1844, NC_010655_1_222, NC_010655_1_1843, NC_010655_1_1841